One subsystem of Tepidimicrobiaceae_MAG_04_testmultiplegenomes (TheMEMOLab/SalmonMicrobialGenomeAtlas_SMGA), a genome-scale metabolic model of an organism or community that the file does not name: 11 reactions and 11 genes.

- ATP + 2-deoxy-D-ribose -> 2-deoxy-D-ribose 5-phosphate(2-) + ADP + proton in the cytosol. Deoxyribokinase (EC 2.7.1.15), encoded by Tepidimicrobiaceae_MAG_04__testmultiplegenomes.RAST.CDS.718.
- 2-deoxy-D-ribose 5-phosphate(2-) <-> Acetaldehyde + Glyceraldehyde 3-phosphate in the cytosol. 2-Deoxy-D-ribose-5-phosphate acetaldehyde-lyase, encoded by Tepidimicrobiaceae_MAG_04__testmultiplegenomes.RAST.CDS.1177.
- Glyceraldehyde 3-phosphate + Sedoheptulose 7-phosphate <-> D-Erythrose 4-phosphate + D-Fructose 6-phosphate in the cytosol. Transaldolase (EC 2.2.1.2), encoded by Tepidimicrobiaceae_MAG_04__testmultiplegenomes.RAST.CDS.524.
- Sedoheptulose 1,7-bisphosphate <-> Dihydroxyacetone phosphate + D-Erythrose 4-phosphate in the cytosol. Sedoheptulose 1,7-bisphosphate D-glyceraldehyde-3-phosphate-lyase (EC 4.1.2, 4.1.2.13), encoded by Tepidimicrobiaceae_MAG_04__testmultiplegenomes.RAST.CDS.523.
- D-Erythrose 4-phosphate + D-xylulose 5-phosphate(2-) <-> D-Fructose 6-phosphate + Glyceraldehyde 3-phosphate in the cytosol. Transketolase (EC 2.2.1.1), encoded by Tepidimicrobiaceae_MAG_04__testmultiplegenomes.RAST.CDS.1490 or Tepidimicrobiaceae_MAG_04__testmultiplegenomes.RAST.CDS.1489.
- alpha-D-Ribose 5-phosphate + D-xylulose 5-phosphate(2-) <-> Glyceraldehyde 3-phosphate + Sedoheptulose 7-phosphate in the cytosol. Transketolase (EC 2.2.1.1), encoded by Tepidimicrobiaceae_MAG_04__testmultiplegenomes.RAST.CDS.1490 or Tepidimicrobiaceae_MAG_04__testmultiplegenomes.RAST.CDS.1489.
- ATP + Sedoheptulose 7-phosphate -> ADP + proton + Sedoheptulose 1,7-bisphosphate in the cytosol. ATPSedoheptulose 7-phosphate 1-phosphotransferase (EC 2.7.1, 2.7.1.11), encoded by Tepidimicrobiaceae_MAG_04__testmultiplegenomes.RAST.CDS.1833.
- ATP + D-ribose -> ADP + proton + alpha-D-Ribose 5-phosphate in the cytosol. Ribokinase (EC 2.7.1.15), encoded by Tepidimicrobiaceae_MAG_04__testmultiplegenomes.RAST.CDS.718.
- ATP + alpha-D-Ribose 5-phosphate <-> AMP + proton + 5-Phospho-alpha-D-ribose 1-diphosphate in the cytosol. Phosphoribosylpyrophosphate Synthetase (EC 2.7.6.1), encoded by Tepidimicrobiaceae_MAG_04__testmultiplegenomes.RAST.CDS.1004.
- alpha-D-Ribose 5-phosphate <-> D-ribulose 5-phosphate(2-) in the cytosol. Ribose-5-Phosphate Isomerase (EC 5.3.1.6), encoded by Tepidimicrobiaceae_MAG_04__testmultiplegenomes.RAST.CDS.348.
- D-ribulose 5-phosphate(2-) <-> D-xylulose 5-phosphate(2-) in the cytosol. Ribulose 5-Phosphate 3-Epimerase (EC 5.1.3.1), encoded by Tepidimicrobiaceae_MAG_04__testmultiplegenomes.RAST.CDS.1012 or Tepidimicrobiaceae_MAG_04__testmultiplegenomes.RAST.CDS.680.

Genes: Tepidimicrobiaceae_MAG_04__testmultiplegenomes.RAST.CDS.718, Tepidimicrobiaceae_MAG_04__testmultiplegenomes.RAST.CDS.1177, Tepidimicrobiaceae_MAG_04__testmultiplegenomes.RAST.CDS.523, Tepidimicrobiaceae_MAG_04__testmultiplegenomes.RAST.CDS.1833, Tepidimicrobiaceae_MAG_04__testmultiplegenomes.RAST.CDS.1004, Tepidimicrobiaceae_MAG_04__testmultiplegenomes.RAST.CDS.1012, Tepidimicrobiaceae_MAG_04__testmultiplegenomes.RAST.CDS.680, Tepidimicrobiaceae_MAG_04__testmultiplegenomes.RAST.CDS.348, Tepidimicrobiaceae_MAG_04__testmultiplegenomes.RAST.CDS.524, Tepidimicrobiaceae_MAG_04__testmultiplegenomes.RAST.CDS.1490, Tepidimicrobiaceae_MAG_04__testmultiplegenomes.RAST.CDS.1489

Subsystem: Pentose phosphate pathway